Tepidimicrobiaceae_MAG_01_testmultiplegenomes (TheMEMOLab/SalmonMicrobialGenomeAtlas_SMGA): Alanine, aspartate and glutamate metabolism
Organism: an organism or community that the file does not name
11 reactions and 14 genes.
The model file names no subsystems; reactions are grouped by the subsystem or pathway that their identifiers have in BiGG, VMH, KEGG or MetaCyc, so a group may be only a fragment of its pathway.

reaction | equation | compartment | EC | gene rule | PMID
R_rxn00113: Carbon dioxide ammonia ligase ADP forming carbamate phosphorylating | 2 ATP + H2O + Ammonium + CO2 → 3 H+ + 2 ADP + Phosphate + Carbamoyl phosphate | cytosol | 6.3.4.16, 6.3.4.16- | Tepidimicrobiaceae_MAG_01__testmultiplegenomes.RAST.CDS.236 or Tepidimicrobiaceae_MAG_01__testmultiplegenomes.RAST.CDS.213 | -
R_rxn00085: L Glutamate NADP plus oxidoreductase transaminating | Nicotinamide adenine dinucleotide phosphate + 2 L-Glutamate ⇌ H+ + 2-Oxoglutarate + Nicotinamide adenine dinucleotide phosphate - reduced + L-Glutamine | cytosol | 1.4.1.13 | Tepidimicrobiaceae_MAG_01__testmultiplegenomes.RAST.CDS.1721 | -
R_rxn00182: L glutamate NAD plus oxidoreductase deaminating | H2O + Nicotinamide adenine dinucleotide + L-Glutamate ⇌ H+ + Ammonium + Nicotinamide adenine dinucleotide - reduced + 2-Oxoglutarate | cytosol | 1.4.1.2, 1.4.1.3, 1.4.1.4 | Tepidimicrobiaceae_MAG_01__testmultiplegenomes.RAST.CDS.1114 | -
R_rxn00184: L Glutamate NADP plus oxidoreductase deaminating | H2O + Nicotinamide adenine dinucleotide phosphate + L-Glutamate ⇌ H+ + Ammonium + 2-Oxoglutarate + Nicotinamide adenine dinucleotide phosphate - reduced | cytosol | 1.4.1.3, 1.4.1.4 | Tepidimicrobiaceae_MAG_01__testmultiplegenomes.RAST.CDS.1721 | -
R_rxn00191: L Alanine 2 oxoglutarate aminotransferase | 2-Oxoglutarate + L-Alanine ⇌ L-Glutamate + Pyruvate | cytosol | 2.6.1.2 | Tepidimicrobiaceae_MAG_01__testmultiplegenomes.RAST.CDS.173 | -
R_rxn00187: L Glutamate ammonia ligase ADP forming | ATP + Ammonium + L-Glutamate → H+ + ADP + Phosphate + L-Glutamine | cytosol | 6.3.1.2 | Tepidimicrobiaceae_MAG_01__testmultiplegenomes.RAST.CDS.1125 | -
R_rxn00555: L glutamine D fructose 6 phosphate isomerase deaminating | L-Glutamine + D-Fructose 6-phosphate ⇌ L-Glutamate + D-Glucosamine 6-phosphate | cytosol | 2.6.1.16 | Tepidimicrobiaceae_MAG_01__testmultiplegenomes.RAST.CDS.1046 | -
R_rxn00260: L Aspartate 2 oxoglutarate aminotransferase | 2-Oxoglutarate + L-Aspartate ⇌ L-Glutamate + Oxaloacetate | cytosol | 2.6.1.1 | Tepidimicrobiaceae_MAG_01__testmultiplegenomes.RAST.CDS.1112 or Tepidimicrobiaceae_MAG_01__testmultiplegenomes.RAST.CDS.21 or (Tepidimicrobiaceae_MAG_01__testmultiplegenomes.RAST.CDS.1410 or Tepidimicrobiaceae_MAG_01__testmultiplegenomes.RAST.CDS.1900) | -
R_rxn00340: L aspartate ammonia ligase AMP forming | ATP + Ammonium + L-Aspartate → 2 H+ + Diphosphate + AMP + L-Asparagine | cytosol | 6.3.1.1, 6.3.5.4 | Tepidimicrobiaceae_MAG_01__testmultiplegenomes.RAST.CDS.307 | -
R_rxn00342: L Asparagine amidohydrolase | H2O + L-Asparagine → Ammonium + L-Aspartate | cytosol | 3.5.1.1, 3.5.1.38 | Tepidimicrobiaceae_MAG_01__testmultiplegenomes.RAST.CDS.545 | -
R_rxn00348: aspartate racemase | L-Aspartate ⇌ D-Aspartate | cytosol | 5.1.1.13 | Tepidimicrobiaceae_MAG_01__testmultiplegenomes.RAST.CDS.205 | -